A KEGG organism pathway
Organism: Burkholderia humptydooensis MSMB43 (Prokaryotes > Bacteria > Betaproteobacteria > Burkholderia)
Projected from a reference pathway through KEGG orthologs, so not all of it need apply to this organism.

Genes:
AQ610_16275: beta-N-acetylhexosaminidase [K12373; EC 3.2.1.52]
AQ610_15915: beta-mannosidase [K01192; EC 3.2.1.25]
AQ610_30365: deoxyribonuclease [K01158; EC 3.1.22.1]

The pathway described above: Lysosome - Burkholderia humptydooensis MSMB43
KEGG pathway bud04142
Class: Cellular Processes > Transport and catabolism

Lysosomes are membrane-delimited organelles in animal cells serving as the cell's main digestive compartment to which all sorts of macromolecules are delivered for degradation. They contain more than 40 hydrolases in an acidic environment (pH of about 5). After synthesis in the ER, lysosomal enzymes are decorated with mannose-6-phosphate residues, which are recognized by mannose-6-phosphate receptors in the trans-Golgi network. They are packaged into clathrin-coated vesicles and are transported to late endosomes. Substances for digestion are acquired by the lysosomes via a series of processes including endocytosis, phagocytosis, and autophagy.
